One subsystem of AGORA2 Finegoldia magna SY403409CC001050417, a genome-scale metabolic model of Finegoldia magna SY403409CC001050417, version 2.01: 5 reactions and 6 genes.

1. Formate Dehydrogenase, EC 1.2.1.2
   Formate + Nicotinamide adenine dinucleotide => Carbon dioxide + Nicotinamide adenine dinucleotide - reduced  (cytosol)
   Genes: HMPREF9489_RS07335 or HMPREF9489_RS04020
   Rhea 15988; KEGG R00519; MetaNetX MNXR99475

2. Glyoxylate Oxidase
   glyoxylate + Water + Nicotinamide adenine dinucleotide => 2 proton + Nicotinamide adenine dinucleotide - reduced + oxalate(2-)  (cytosol)
   Genes: HMPREF9489_RS00360
   MetaNetX MNXR100304

3. Glycolate dehydrogenase (NAD), EC 1.1.1.26
   glyoxylate + proton + Nicotinamide adenine dinucleotide - reduced => glycolate + Nicotinamide adenine dinucleotide  (cytosol)
   Genes: HMPREF9489_RS03385 and HMPREF9489_RS03385
   MetaNetX MNXR2759

4. Glycolate Dehydrogenase (NADP), EC 1.1.1.79
   glyoxylate + proton + Nicotinamide adenine dinucleotide phosphate - reduced => glycolate + Nicotinamide adenine dinucleotide phosphate  (cytosol)
   Genes: HMPREF9489_RS03385 and HMPREF9489_RS03385
   Rhea 10995; KEGG R00465; MetaNetX MNXR100332

5. Phosphoglycolate Phosphatase, EC 3.1.3.18
   2-phosphonatoglycolate(3-) + Water => glycolate + hydrogenphosphate  (cytosol)
   Genes: HMPREF9489_RS09655 or HMPREF9489_RS04030
   MetaNetX MNXR4193

Genes: HMPREF9489_RS07335, HMPREF9489_RS04020, HMPREF9489_RS00360, HMPREF9489_RS03385, HMPREF9489_RS09655, HMPREF9489_RS04030

Subsystem: Glyoxylate and dicarboxylate metabolism